AGORA2 Escherichia coli BW2952: Glycine, serine, alanine, and threonine metabolism
Organism: Escherichia coli BW2952
19 reactions and 31 genes.

1. Aminoacetone:Oxygen Oxidoreductase (Deaminating) (Flavin-Containing), EC 1.4.3.21, 1.4.3.4, 1.4.3.6
   ammonioacetone + H2O + O2 -> Hydrogen peroxide + methylglyoxal + Ammonium  (cytosol)
   Genes: BWG_RS06735

2. aspartate kinase, irreversible
   L-aspartate + ATP -> 4-Phospho-L-aspartate + ADP  (cytosol)
   Genes: 595496.3.1.peg or 595496.3.3944.peg or 595496.3.4021.peg

3. aspartate-semialdehyde dehydrogenase, EC 1.2.1.11
   L-Aspartate 4-semialdehyde + NADP+ + phosphate <-> 4-Phospho-L-aspartate + H+ + NADPH  (cytosol)
   Genes: 595496.3.3413_2.peg

4. choline dehydrogenase, EC 1.1.1.-, 1.1.1.1
   Choline + NAD+ -> betaine aldehyde + H+ + NADH  (cytosol)
   Genes: BWG_RS18100 or BWG_RS07210 or WP_001058802.1 or BWG_RS21990 or BWG_RS05910 or WP_000741518.1

5. homoserine dehydrogenase (NADH), EC 1.1.1.3
   L-homoserine + NAD+ <-> L-Aspartate 4-semialdehyde + H+ + NADH  (cytosol)
   Genes: 595496.3.1_1.peg or 595496.3.3944_1.peg

6. homoserine dehydrogenase (NADPH), EC 1.1.1.3
   L-homoserine + NADP+ <-> L-Aspartate 4-semialdehyde + H+ + NADPH  (cytosol)
   Genes: 595496.3.1.peg or 595496.3.3944.peg

7. homoserine kinase, EC 2.7.1.39
   ATP + L-homoserine -> ADP + H+ + O-phosphonato-L-homoserine(2-)  (cytosol)
   Genes: 595496.3.2_6.peg

8. Threonine Synthase, EC 4.2.3.1
   H2O + O-phosphonato-L-homoserine(2-) -> phosphate + L-threonine  (cytosol)
   Genes: 595496.3.3.peg

9. Threonine aldolase
   L-threonine -> Acetaldehyde + Glycine  (cytosol)
   Genes: 595496.3.797.peg

10. glycine-cleavage complex, EC 1.4.4.2
   Glycine + H+ + Lipoylprotein -> S-Aminomethyldihydrolipoylprotein + CO2  (cytosol)
   Genes: BWG_RS14550

11. glycine cleavage complex, EC 2.1.2.10
   S-Aminomethyldihydrolipoylprotein + 5,6,7,8-Tetrahydrofolate -> Dihydrolipolprotein + 5,10-Methylenetetrahydrofolate + Ammonium  (cytosol)
   Genes: (BWG_RS14560 and BWG_RS14555) or (BWG_RS12480 or WP_001028612.1)

12. glycine-cleavage complex, EC 1.8.1.4
   Dihydrolipolprotein + NAD+ -> H+ + Lipoylprotein + NADH  (cytosol)
   Genes: BWG_RS00590 or (BWG_RS14555 and BWG_RS14550) or unknown genes and BWG_RS14555)

13. Glycine Hydroxymethyltransferase, Reversible, EC 2.1.2.1
   L-serine + 5,6,7,8-Tetrahydrofolate <-> Glycine + H2O + 5,10-Methylenetetrahydrofolate  (cytosol)
   Genes: 595496.3.2535.peg

14. glycine C-acetyltransferase, EC 2.3.1.29
   Acetyl-CoA + Glycine <-> L-2-amino-3-oxobutanoic acid + CoA  (cytosol)
   Genes: 595496.3.3619_4.peg

15. L-threonine dehydrogenase, EC 1.1.1.103
   NAD+ + L-threonine -> L-2-amino-3-oxobutanoic acid + H+ + NADH  (cytosol)
   Genes: 595496.3.3618.peg

16. L-Threonine Deaminase, EC 4.3.1.19
   L-threonine -> 2-Oxobutanoate + Ammonium  (cytosol)
   Genes: 595496.3.3095_2.peg or 595496.3.3774_3.peg

17. Phosphoserine Transaminase, EC 2.6.1.52
   3-phosphonatooxypyruvate(3-) + L-glutamate -> 2-Oxoglutarate + O-Phospho-L-serine  (cytosol)
   Genes: 595496.3.836_2.peg

18. Phosphoserine Phosphatase (L-Serine), EC 3.1.3.3
   H2O + O-Phospho-L-serine -> phosphate + L-serine  (cytosol)
   Genes: 595496.3.4481_4.peg

19. d_Serine deaminase, EC 4.3.1.18
   D-serine -> Ammonium + Pyruvate  (cytosol)
   Genes: WP_000426427.1 or BWG_RS11780